# Bacterial chemotaxis - Rahnella aquatilis HX2
KEGG pathway raa02030
Organism: Rahnella aquatilis HX2 (Prokaryotes > Bacteria > Enterobacteria > Rahnella)
Genes are placed on KEGG's reference pathway by orthology. The organism may not use every step.
Class: Cellular Processes > Cell motility

Chemotaxis is the process by which cells sense chemical gradients in their environment and then move towards more favorable conditions. In chemotaxis, events at the receptors control autophosphorylation of the CheA histidine kinase, and the phosphohistidine is the substrate for the response regulator CheY, which catalyzes the transfer of the phosphoryl group to a conserved aspartate. The resulting CheY-P can interact with the switch mechanism in the motor. This interaction causes a change in behavior, such as in direction or speed of rotation of flagella.

Interactions and regulation (reference wiring, genes placed by orthology)
* Key: -> activation, -| inhibition, => induced expression, =| repressed expression, --- binding, -+- dissociation, ..> indirect effect, -/- lost interaction, ... state change.
* Q7S_08670 [cheA] -> Q7S_08980 [cheY]; Q7S_08975 [cheB]; Q7S_09145 [cheV] (phosphorylation)
* Q7S_08975 [cheB] -> Q7S_02185 [mcp] group (Q7S_02185 [mcp], Q7S_24891 [mcp], Q7S_16025 [mcp], Q7S_20535 [mcp], Q7S_04670 [mcp], Q7S_22515 [mcp], Q7S_14450 [mcp], Q7S_06520 [mcp], Q7S_18035 [mcp], Q7S_08960 [tsr], Q7S_07590 [tsr], Q7S_02285 [tsr], Q7S_00195 [tar], Q7S_13620 [tar], Q7S_15665 [tar], Q7S_09815 [trg], Q7S_23331 [trg], Q7S_08965 [tap]); Q7S_23326 [aer] (demethylation, inhibition)
* Q7S_23326 [aer] -> the complex of Q7S_08675 [cheW] + Q7S_08670 [cheA]
* Q7S_02185 [mcp] group -> the complex of Q7S_08675 [cheW] + Q7S_08670 [cheA]
* Q7S_08980 [cheY] ..> the complex of fliN + fliM + fliG
* the complex of fliN + fliM + fliG ..> the complex of Q7S_08660 [motA] + motB
* Q7S_08970 [cheR] -> Q7S_02185 [mcp] group; Q7S_23326 [aer] (methylation, inhibition)
* Q7S_08985 [cheZ] -| Q7S_08980 [cheY] (dephosphorylation)
* fliN -| Q7S_08980 [cheY] (dephosphorylation)
* Maltose -> malE
* malE -> Q7S_00195 [tar]/Q7S_13620 [tar]/Q7S_15665 [tar]
* Q7S_00195 [tar]/Q7S_13620 [tar]/Q7S_15665 [tar] -> the complex of Q7S_08675 [cheW] + Q7S_08670 [cheA]
* D-Ribose -> Q7S_04680 [rbsB]/Q7S_22345 [rbsB]
* Q7S_04680 [rbsB]/Q7S_22345 [rbsB] -> Q7S_09815 [trg]/Q7S_23331 [trg]
* Q7S_09815 [trg]/Q7S_23331 [trg] -> the complex of Q7S_08675 [cheW] + Q7S_08670 [cheA]
* D-Galactose -> Q7S_06840 [mglB]
* Q7S_06840 [mglB] -> Q7S_09815 [trg]/Q7S_23331 [trg]
* Dipeptide -> Q7S_00460 [dppA]/Q7S_05955 [dppA]
* Q7S_00460 [dppA]/Q7S_05955 [dppA] -> Q7S_08965 [tap]
* Q7S_08965 [tap] -> the complex of Q7S_08675 [cheW] + Q7S_08670 [cheA]
* Serine -> Q7S_08960 [tsr]/Q7S_07590 [tsr]/Q7S_02285 [tsr]
* Q7S_08960 [tsr]/Q7S_07590 [tsr]/Q7S_02285 [tsr] -> the complex of Q7S_08675 [cheW] + Q7S_08670 [cheA]
* L-Aspartate -> Q7S_00195 [tar]/Q7S_13620 [tar]/Q7S_15665 [tar]

Genes
* Q7S_02185: methyl-accepting chemotaxis sensory transducer [K03406]
* Q7S_24891: methyl-accepting chemotaxis sensory transducer [K03406]
* Q7S_16025: methyl-accepting chemotaxis sensory transducer [K03406]
* Q7S_20535: methyl-accepting chemotaxis sensory transducer [K03406]
* Q7S_04670: methyl-accepting chemotaxis sensory transducer with Cache sensor [K03406]
* Q7S_22515: methyl-accepting chemotaxis sensory transducer [K03406]
* Q7S_14450: methyl-accepting chemotaxis sensory transducer [K03406]
* Q7S_06520: methyl-accepting chemotaxis sensory transducer with Pas/Pac sensor [K03406]
* Q7S_18035: methyl-accepting chemotaxis sensory transducer [K03406]
* Q7S_08960: methyl-accepting chemotaxis sensory transducer [K05874]
* Q7S_07590: methyl-accepting chemotaxis sensory transducer [K05874]
* Q7S_02285: methyl-accepting chemotaxis sensory transducer [K05874]
* Q7S_00195: methyl-accepting chemotaxis sensory transducer [K05875]
* Q7S_13620: methyl-accepting chemotaxis sensory transducer [K05875]
* Q7S_15665: methyl-accepting chemotaxis sensory transducer [K05875]
* Q7S_09815: methyl-accepting chemotaxis sensory transducer [K05876]
* Q7S_23331: methyl-accepting chemotaxis sensory transducer [K05876]
* Q7S_08965: methyl-accepting chemotaxis sensory transducer [K05877]
* Q7S_23326: methyl-accepting chemotaxis sensory transducer with Pas/Pac sensor [K03776]
* malE (Q7S_02685): maltose ABC transporter periplasmic protein [K10108]
* Q7S_04680: LacI family transcriptional regulator [K10439]
* Q7S_22345: D-ribose transporter subunit RbsB [K10439]
* Q7S_06840: methyl-galactoside ABC transporter galactose-binding periplasmic protein MglB [K10540]
* Q7S_00460: family 5 extracellular solute-binding protein [K12368]
* Q7S_05955: family 5 extracellular solute-binding protein [K12368]
* Q7S_08670: chemotaxis protein CheA [K03407; EC 2.7.13.3]
* Q7S_08675: purine-binding chemotaxis protein [K03408]
* Q7S_08980: chemotaxis regulatory protein CheY [K03413]
* Q7S_08985: chemotaxis regulator CheZ [K03414]
* Q7S_08975: chemotaxis-specific methylesterase [K03412; EC 3.1.1.61, 3.5.1.44]
* Q7S_09145: response regulator receiver modulated CheW protein [K03415]
* Q7S_08970: chemotaxis methyltransferase CheR [K00575; EC 2.1.1.80]
* fliG (Q7S_12595): flagellar motor switch protein G [K02410]
* fliM (Q7S_12625): flagellar motor switch protein FliM [K02416]
* fliN (Q7S_12630): flagellar motor switch protein FliN [K02417]
* Q7S_08660: flagellar motor protein MotA [K02556]
* motB (Q7S_08665): flagellar motor protein MotB [K02557]
